Pathway: Fluorobenzoate degradation - Yersinia pseudotuberculosis ATCC 6904
KEGG pathway ypq00364
Organism: Yersinia pseudotuberculosis ATCC 6904 (Prokaryotes > Bacteria > Enterobacteria > Yersinia)
Projected from a reference pathway through KEGG orthologs, so not all of it need apply to this organism.
Class: Metabolism > Xenobiotics biodegradation and metabolism

[Reactions]
5-Fluoromuconolactone => 2-Maleylacetate. 5-Fluoromuconolactone + H2O <=> 2-Maleylacetate + Hydrofluoric acid (R08120, EC 3.1.1.45). Catalysed by carboxymethylenebutenolidase: DJ40_2172.
4-Fluoromuconolactone => 2-Maleylacetate. 4-Fluoromuconolactone + H2O <=> 2-Maleylacetate + Hydrofluoric acid (R08121, EC 3.1.1.45). Catalysed by carboxymethylenebutenolidase: DJ40_2172.
